One subsystem of GCF_009876385.1 (pascalaldo/bigg_models_data), a genome-scale metabolic model of an organism or community that the file does not name: 27 reactions and 6 genes.
The model file names no subsystems; reactions are grouped by the subsystem or pathway that their identifiers have in BiGG, VMH, KEGG or MetaCyc, so a group may be only a fragment of its pathway.

reaction | equation | compartment | EC | gene rule | PMID
Aminopeptidase | Gly asn L + H2O <-> L-Asparagine + Glycine | cytosol | - | CLOINNGCF_009876385_07495 | -
Aminopeptidase | Gly asp L + H2O <-> L-Aspartate + Glycine | cytosol | - | CLOINNGCF_009876385_07495 | -
Aminopeptidase | Ala L asp L + H2O <-> L-Alanine + L-Aspartate | cytosol | - | CLOINNGCF_009876385_07495 | -
L-alanine dehydrogenase | L-Alanine + H2O + NAD+ -> H+ + NADH + Ammonium + Pyruvate | cytosol | 1.4.1.1 | CLOINNGCF_009876385_06385 | -
Aminopeptidase | Ala-Gln + H2O <-> L-Alanine + L-Glutamine | cytosol | - | CLOINNGCF_009876385_07495 | -
Aminopeptidase | H2O + H+ + Met L ala L C8H16N2O3S <-> L-Alanine + L-Methionine | cytosol | - | CLOINNGCF_009876385_07495 | -
Aminopeptidase | Ala-L-Thr-L + H2O <-> L-Alanine + L-Threonine | cytosol | - | CLOINNGCF_009876385_07495 | -
Aminopeptidase | L-alanylglycine + H2O <-> L-Alanine + Glycine | cytosol | - | CLOINNGCF_009876385_07495 | -
Aminopeptidase | Ala L glu L + H2O <-> L-Alanine + L-Glutamate | cytosol | - | CLOINNGCF_009876385_07495 | -
Aminopeptidase | Ala-Leu + H2O <-> L-Alanine + L-Leucine | cytosol | - | CLOINNGCF_009876385_07495 | -
Aminopeptidase | Ala-His + H2O <-> L-Alanine + L-Histidine | cytosol | - | CLOINNGCF_009876385_07495 | -
Gly-Leu aminopeptidase | Gly-Leu + H2O <-> Glycine + L-Leucine + H+ | cytosol | - | CLOINNGCF_009876385_07495 | -
Aminopeptidase | Gly-Gln + H2O <-> L-Glutamine + Glycine | cytosol | - | CLOINNGCF_009876385_07495 | -
Carbamoyl-phosphate synthase (glutamine-hydrolysing) | 2 ATP + L-Glutamine + H2O + Bicarbonate -> 2 ADP + Carbamoyl phosphate + L-Glutamate + 2 H+ + Phosphate | cytosol | - | CLOINNGCF_009876385_00415 and CLOINNGCF_009876385_00450 | -
Aminopeptidase | Gly glu L + H2O <-> L-Glutamate + Glycine | cytosol | - | CLOINNGCF_009876385_07495 | -
Ornithine transacetylase | N2-Acetyl-L-ornithine + L-Glutamate <-> N-Acetyl-L-glutamate + Ornithine | cytosol | 2.3.1.35 | CLOINNGCF_009876385_00090 | -
Aminopeptidase | Gly-Met + H2O <-> Glycine + L-Methionine | cytosol | - | CLOINNGCF_009876385_07495 | -
Gly-Cys aminopeptidase | Gly-Cys + H2O <-> L-Cysteine + Glycine + H+ | cytosol | - | CLOINNGCF_009876385_07495 | -
Gly-Phe aminopeptidase | Gly-Phe + H2O <-> Glycine + L-Phenylalanine + H+ | cytosol | - | CLOINNGCF_009876385_07495 | -
Gly-Try aminopeptidase | Gly-Tyr + H2O <-> Glycine + L-Tyrosine + H+ | cytosol | - | CLOINNGCF_009876385_07495 | -
Phospho-threonine phosphatase | H2O + L-Threonine O-3-phosphate <-> Phosphate + L-Threonine | cytosol | - | CLOINNGCF_009876385_07110 | -
Aminopeptidase | Gly pro L C7H12N2O3 + H2O -> Glycine + H+ + L-Proline | cytosol | - | CLOINNGCF_009876385_07495 | -
Aminopeptidase | H2O + Proline-histidine-glutamine tripeptide -> L-Glutamate + L-Histidine + L-Proline | cytosol | - | CLOINNGCF_009876385_07495 | -
Aminopeptidase | H2O + Lysine-glutamine-glycine tripeptide -> L-Glutamate + Glycine + L-Lysine | cytosol | - | CLOINNGCF_009876385_07495 | -
Aminopeptidase | Glycine-glycine-glutamine tripeptide + H2O -> L-Glutamine + 2 Glycine | cytosol | - | CLOINNGCF_009876385_07495 | -
Aminopeptidase | H2O + Serine-glutamine-glycine tripeptide -> L-Glutamate + Glycine + L-Serine | cytosol | - | CLOINNGCF_009876385_07495 | -
Shikimate kinase | ATP + Shikimate -> ADP + Shikimate 5-phosphate + H+ | cytosol | - | - | -

Genes: CLOINNGCF_009876385_06385, CLOINNGCF_009876385_07495, CLOINNGCF_009876385_00415, CLOINNGCF_009876385_00450, CLOINNGCF_009876385_00090, CLOINNGCF_009876385_07110

Subsystem: Amino Acid Metabolism